Cardiolipin Biosynthesis CL(8:0/13:0/14:0/i-21:0) (SMP0668812)

Organism: Rattus norvegicus
Category: Metabolite Pathway / Metabolic
Propagated by homology from SMP0227568

Description:
Cardiolipin (CL) is an important component of the inner mitochondrial membrane where it constitutes about 20% of the total lipid composition. It is essential for the optimal function of numerous enzymes that are involved in mitochondrial energy metabolism (Wikipedia). Cardiolipin biosynthesis occurs mainly in the mitochondria, but there also exists an alternative synthesis route for CDP-diacylglycerol that takes place in the endoplasmic reticulum. This second route may supplement this pathway. All membrane-localized enzymes are coloured dark green in the image. First, dihydroxyacetone phosphate (or glycerone phosphate) from glycolysis is used by the cytosolic enzyme glycerol-3-phosphate dehydrogenase [NAD(+)] to synthesize sn-glycerol 3-phosphate. Second, the mitochondrial outer membrane enzyme glycerol-3-phosphate acyltransferase esterifies an acyl-group to the sn-1 position of sn-glycerol 3-phosphate to form 1-acyl-sn-glycerol 3-phosphate (lysophosphatidic acid or LPA). Third, the enzyme 1-acyl-sn-glycerol-3-phosphate acyltransferase converts LPA into phosphatidic acid (PA or 1,2-diacyl-sn-glycerol 3-phosphate) by esterifying an acyl-group to the sn-2 position of the glycerol backbone. PA is then transferred to the inner mitochondrial membrane to continue cardiolipin synthesis. Fourth, magnesium-dependent phosphatidate cytidylyltransferase catalyzes the conversion of PA into CDP-diacylglycerol. Fifth, CDP-diacylglycerol--glycerol-3-phosphate 3-phosphatidyltransferase synthesizes phosphatidylglycerophosphate (PGP). Sixth, phosphatidylglycerophosphatase and protein-tyrosine phosphatase dephosphorylates PGP to form phosphatidylglycerol (PG). Last, cardiolipin synthase catalyzes the synthesis of cardiolipin by transferring a phosphatidyl group from a second CDP-diacylglycerol to PG. It requires a divalent metal cation cofactor.

References:
PMID 15057822, PMID 22673903, PMID 15489334, PMID 15632090